AGORA2 Staphylococcus aureus M0673: Citric acid cycle
Organism: Staphylococcus aureus M0673
21 reactions and 21 genes.

1. aconitase (half-reaction A, Citrate hydro-lyase) (ACONTa), EC 4.2.1.3
   Citrate ⇌ cis-Aconitate + Water  (cytosol)
   Genes: B460_RS10275 and unknown gene

2. aconitase (half-reaction B, Isocitrate hydro-lyase) (ACONTb), EC 4.2.1.3
   cis-Aconitate + Water ⇌ Isocitrate  (cytosol)
   Genes: unknown gene and B460_RS10275

3. isocitrate dehydrogenase NAD irreversible (ICDHxi)
   Isocitrate + Nicotinamide adenine dinucleotide → 2-Oxoglutarate + Carbon dioxide + Nicotinamide adenine dinucleotide - reduced  (cytosol)

4. 2-oxoglutarate synthase (rev) (OOR2r), EC 1.2.7.3
   Carbon dioxide + Reduced ferredoxin + Succinyl-CoA ⇌ 2-Oxoglutarate + Coenzyme A + Oxidized ferredoxin + proton  (cytosol)
   Genes: B460_RS09970 or B460_RS09975

5. 2-oxoglutarate dehydrogenase (r0163c), EC 1.2.4.2
   2-Oxoglutarate + proton + Thiamine diphosphate → 3-Carboxy-1-hydroxypropyl-ThPP + Carbon dioxide  (cytosol)
   Genes: 1213724.3.1308_12.peg or 1213724.3.1309_11.peg

6. 3-Carboxy-1-hydroxypropyl-ThPP:lipoamide (3CARLPDH), EC 1.2.4.2
   3-Carboxy-1-hydroxypropyl-ThPP + lipoamide ⇌ S-Succinyldihydrolipoamide + Thiamine diphosphate  (cytosol)
   Genes: 1213724.3.1308_12.peg or 1213724.3.1309_11.peg

7. Isocitrate Dehydrogenase (NADP) (ICDHy), EC 1.1.1.42
   Isocitrate + Nicotinamide adenine dinucleotide phosphate → 2-Oxoglutarate + Carbon dioxide + Nicotinamide adenine dinucleotide phosphate - reduced  (cytosol)
   Genes: 1213724.3.1594_7.peg

8. Oxaloacetate synthase, reversible (OAASr), EC 2.3.3.1, 2.3.3.3, 4.1.3.7
   Citrate + Coenzyme A + proton ⇌ Acetyl-CoA + Water + Oxaloacetate  (cytosol)
   Genes: 1213724.3.1595.peg

9. Malate Dehydrogenase (MDH), EC 1.1.1.299, 1.1.1.37
   L-malate + Nicotinamide adenine dinucleotide ⇌ proton + Nicotinamide adenine dinucleotide - reduced + Oxaloacetate  (cytosol)
   Genes: 1213724.3.187_38.peg

10. phosphoenolpyruvate carboxykinase (PPCK), EC 4.1.1.49
   ATP + Oxaloacetate → ADP + Carbon dioxide + Phosphoenolpyruvate  (cytosol)
   Genes: 1213724.3.1687_20.peg

11. succinate dehyrdogenase (SUCD4), EC 1.3.99.1
   Flavin adenine dinucleotide reduced + Ubiquinone-8 ⇌ Flavin adenine dinucleotide oxidized + Ubiquinol-8  (cytosol)
   Genes: (B460_RS09255 and B460_RS09260) or B460_RS09250

12. fumarate reductase (FRD7), EC 1.3.99.1
   Fumarate + Ubiquinol-8 → Ubiquinone-8 + Succinate  (cytosol)

13. succinate dehydrogenase (SUCD1), EC 1.3.5.2
   Flavin adenine dinucleotide oxidized + Succinate ⇌ Flavin adenine dinucleotide reduced + Fumarate  (cytosol)
   Genes: B460_RS09250 and B460_RS09260 and B460_RS09255

14. Fumarase (FUM), EC 4.2.1.2
   Fumarate + Water ⇌ L-malate  (cytosol)
   Genes: 1213724.3.1747_36.peg

15. (S)-Malate:FAD oxidoreductase, irreversible (MALFADOi)
   Flavin adenine dinucleotide oxidized + L-malate → Flavin adenine dinucleotide reduced + Oxaloacetate  (cytosol)
   Genes: B460_RS16825 or B460_RS15640

16. Malate dehydrogenase (ubiquinone 8 as acceptor) (MDH2), EC 1.1.5.4
   L-malate + Ubiquinone-8 → Oxaloacetate + Ubiquinol-8  (cytosol)
   Genes: 1213724.3.2303_40.peg

17. Malate dehydrogenase (menaquinone 8 as acceptor) (MDH3), EC 1.1.5.4
   L-malate + Menaquinone 8 → Menaquinol 8 + Oxaloacetate  (cytosol)
   Genes: 1213724.3.2303_40.peg

18. succinate dehydrogenase (irreversible) (SUCDi), EC 1.3.5.2
   Ubiquinone-8 + Succinate → Fumarate + Ubiquinol-8  (cytosol)
   Genes: 1213724.3.1034_32.peg or 1213724.3.1035_27.peg or 1213724.3.1036_28.peg

19. succinate dehydrogenase (irreversible) (menaquinone8) (SUCDimq)
   Menaquinone 8 + Succinate → Fumarate + Menaquinol 8  (cytosol)
   Genes: 1213724.3.1034_32.peg or 1213724.3.1035_27.peg or 1213724.3.1036_28.peg

20. succinyl-CoA synthetase (ADP-forming) (SUCOAS), EC 6.2.1.5
   ATP + Coenzyme A + Succinate ⇌ ADP + hydrogenphosphate + Succinyl-CoA  (cytosol)
   Genes: 1213724.3.1137_21.peg or 1213724.3.1138_20.peg

21. succinyl-CoA:enzyme N6-(dihydrolipoyl)lysine S-succinyltransferase, irreversible (r0556ci)
   dihydrolipoamide + Succinyl-CoA → S-Succinyldihydrolipoamide + Coenzyme A  (cytosol)
   Genes: 1213724.3.1308_12.peg or 1213724.3.1309_11.peg